Phosphatidylcholine Biosynthesis PC(18:1(11Z)/20:4(8Z,11Z,14Z,17Z)) (SMP0086907, PW087926)

Organism: Rattus norvegicus
Category: Metabolite Pathway / Metabolic
Propagated by homology from PW015279

Description:
Phosphatidylcholines (PC) are a class of phospholipids that incorporate a phosphocholine headgroup into a diacylglycerol backbone. They are the most abundant phospholipid in eukaryotic cell membranes and has both structural and signalling roles. In eukaryotes, there exist two phosphatidylcholine biosynthesis pathways: the Kennedy pathway and the methylation pathway. The Kennedy pathway begins with the direct phosphorylation of free choline into phosphocholine followed by conversion into CDP-choline and subsequently phosphatidylcholine. It is the major synthesis route in animals. The methylation pathway involves the 3 successive methylations of phosphatidylethanolamine to form phosphatidylcholine. The first reaction of the Kennedy pathway involves the cytosol-localized enzyme choline/ethanolamine kinase catalyzing the conversion of choline into phosphocholine. Second, choline-phosphate cytidylyltransferase, localized to the endoplasmic reticulum membrane, catalyzes the conversion of phosphocholine to CDP-choline. Last, choline/ethanolaminephosphotransferase catalyzes phosphatidylcholine biosynthesis from CDP-choline. It requires either magnesium or manganese ions as cofactors. A parallel Kennedy pathway forms phosphatidylethanolamine from ethanolamine - the only difference being a different enzyme, ethanolamine-phosphate cytidylyltransferase, catalyzing the second step. Phosphatidylethanolamine is also synthesized from phosphatidylserine in the mitochondrial membrane by phosphatidylserine decarboxylase. Phosphatidylethanolamine funnels into the methylation pathway in which phosphatidylethanolamine N-methyltransferase (PEMT) then catalyzes three sequential N-methylation steps to convert phosphatidylethanolamine to phosphatidylcholine. PEMT uses S-adenosyl-L-methionine as a methyl donor.

Steps:
1. PS(18:1(11Z)/20:4(8Z,11Z,14Z,17Z)) => PE(18:1(11Z)/20:4(8Z,11Z,14Z,17Z)) + Carbon dioxide; catalysed by Phosphatidylserine decarboxylase proenzyme, mitochondrial (Pisd)
2. Transport: PE(18:1(11Z)/20:4(8Z,11Z,14Z,17Z)) [Endoplasmic Reticulum Membrane] => PE(18:1(11Z)/20:4(8Z,11Z,14Z,17Z)) [Mitochondrial membrane]
3. Transport: PE(18:1(11Z)/20:4(8Z,11Z,14Z,17Z)) [Mitochondrial Inner Membrane] => PE(18:1(11Z)/20:4(8Z,11Z,14Z,17Z)) [Mitochondrial membrane]
4. PE(18:1(11Z)/20:4(8Z,11Z,14Z,17Z)) + S-Adenosylmethionine => S-Adenosylhomocysteine + PE-NMe(18:1(11Z)/20:4(8Z,11Z,14Z,17Z)); catalysed by Phosphatidylethanolamine N-methyltransferase (Pemt)
5. PE-NMe(18:1(11Z)/20:4(8Z,11Z,14Z,17Z)) + S-Adenosylmethionine => S-Adenosylhomocysteine + PE-NMe2(18:1(11Z)/20:4(8Z,11Z,14Z,17Z)); catalysed by Phosphatidylethanolamine N-methyltransferase (Pemt); EC 2.1.1.71
6. PE-NMe2(18:1(11Z)/20:4(8Z,11Z,14Z,17Z)) + S-Adenosylmethionine => S-Adenosylhomocysteine + PC(18:1(11Z)/20:4(8Z,11Z,14Z,17Z)); catalysed by Phosphatidylethanolamine N-methyltransferase (Pemt); EC 2.1.1.71
7. Transport: PC(18:1(11Z)/20:4(8Z,11Z,14Z,17Z)) [Endoplasmic Reticulum Membrane] => PC(18:1(11Z)/20:4(8Z,11Z,14Z,17Z)) [Mitochondrial membrane]
8. Ethanolamine + Adenosine triphosphate => Adenosine diphosphate + Hydrogen Ion + O-Phosphoethanolamine; catalysed by Choline/ethanolamine kinase (Chka); EC 2.7.1.82
9. Cytidine triphosphate + O-Phosphoethanolamine => CDP-Ethanolamine + Pyrophosphate; catalysed by Ethanolamine-phosphate cytidylyltransferase (Pcyt2); EC 2.7.7.14
10. CDP-Ethanolamine + DG(18:1(11Z)/20:4(8Z,11Z,14Z,17Z)/0:0) => Cytidine monophosphate + PE(18:1(11Z)/20:4(8Z,11Z,14Z,17Z)); catalysed by Cholinephosphotransferase 1 (Chpt1)
11. Choline + Adenosine triphosphate => Adenosine diphosphate + Phosphorylcholine; catalysed by Choline/ethanolamine kinase (Chka)
12. Cytidine triphosphate + Phosphorylcholine => CDP-Choline + Pyrophosphate; catalysed by Choline-phosphate cytidylyltransferase (Pcyt1a); EC 2.7.7.15
13. DG(18:1(11Z)/20:4(8Z,11Z,14Z,17Z)/0:0) + CDP-Choline => Cytidine monophosphate + PC(18:1(11Z)/20:4(8Z,11Z,14Z,17Z)) + Hydrogen Ion; catalysed by Cholinephosphotransferase 1 (Chpt1)

Proteins:
Phosphatidylethanolamine N-methyltransferase (Pemt, Q08388); Phosphatidylserine decarboxylase proenzyme, mitochondrial (Pisd, D3ZAW2); Choline-phosphate cytidylyltransferase A (Pcyt1a, P19836); Ethanolamine-phosphate cytidylyltransferase (Pcyt2, O88637); Choline kinase alpha (Chka, Q01134); Cholinephosphotransferase 1 (Chpt1, Q66H21)

Metabolites:
Adenosine diphosphate; Adenosine triphosphate; CDP-Choline; CDP-Ethanolamine; Carbon dioxide; Choline; Cytidine monophosphate; Cytidine triphosphate; DG(18:1(11Z)/20:4(8Z,11Z,14Z,17Z)/0:0); Ethanolamine; Hydrogen Ion; O-Phosphoethanolamine; PC(18:1(11Z)/20:4(8Z,11Z,14Z,17Z)); PE(18:1(11Z)/20:4(8Z,11Z,14Z,17Z)); PE-NMe(18:1(11Z)/20:4(8Z,11Z,14Z,17Z)); PE-NMe2(18:1(11Z)/20:4(8Z,11Z,14Z,17Z)); PS(18:1(11Z)/20:4(8Z,11Z,14Z,17Z)); Phosphorylcholine; Pyrophosphate; S-Adenosylhomocysteine; S-Adenosylmethionine

References:
PMID 10493918, PMID 15489334, PMID 22673903, PMID 2166941, PMID 8381041